One subsystem of Model Exported from COBRA Toolbox (emilpaulitz/PCM), a genome-scale metabolic model of an organism or community that the file does not name: 3 reactions and 3 genes.

1. L-glutamate:ferredoxin oxidoreductase (transaminating), EC 1.4.7.1
   alpha-Ketoglutarate, 2-Oxoglutarate + Glutamine + 2 H+, proton + 2 Reduced ferredoxin + 0.30047 prot_G00470 → 2 Glutamate + 2 Oxidized ferredoxin  (chloroplast)
   Genes: ATBla_1_2G40390
   KEGG R00021; MetaNetX MNXR100245

2. L-glutamate:ferredoxin oxidoreductase (transaminating), EC 1.4.7.1
   alpha-Ketoglutarate, 2-Oxoglutarate + Glutamine + 2 H+, proton + 2 Reduced ferredoxin + 0.298901 prot_G01511 → 2 Glutamate + 2 Oxidized ferredoxin  (chloroplast)
   Genes: ATBla_1_5G13020
   KEGG R00021; MetaNetX MNXR100245

3. L-glutamate:ferredoxin oxidoreductase (transaminating), EC 1.4.7.1
   alpha-Ketoglutarate, 2-Oxoglutarate + Glutamine + 2 H+, proton + 2 Reduced ferredoxin + 0.40953 prot_G01282 → 2 Glutamate + 2 Oxidized ferredoxin  (chloroplast)
   Genes: ATBla_1_5G52220
   KEGG R00021; MetaNetX MNXR100245

Subsystem: MetaCyc:L-glutamate biosynthesis V